# Metabolic pathways - Serratia sp. NGAS9 (part 1 of 6)
KEGG pathway sern01100
Organism: Serratia sp. NGAS9 (Prokaryotes > Bacteria > Enterobacteria > Serratia)
The steps and any description are KEGG's general ones. This genome's genes are matched to them by orthology.
Only part of this genome's gene assignments is listed here.
Class: Pathway map

## Fatty acid biosynthesis, elongation (module M00083, complete in this genome)
1. Acetyl-[acyl-carrier protein] + Malonyl-[acyl-carrier protein] <=> Acetoacetyl-[acp]. Reaction R04355.
2. Acetoacetyl-[acp] <=> (3R)-3-Hydroxybutanoyl-[acyl-carrier protein]. (3R)-3-Hydroxybutanoyl-[acyl-carrier protein] + NADP+ <=> Acetoacetyl-[acp] + NADPH + H+ (R04533, EC 1.1.1.100). Catalysed by 3-oxoacyl-[acyl-carrier protein] reductase: GUC32_02745.
3. (3R)-3-Hydroxybutanoyl-[acyl-carrier protein] <=> But-2-enoyl-[acyl-carrier protein]. (3R)-3-Hydroxybutanoyl-[acyl-carrier protein] <=> But-2-enoyl-[acyl-carrier protein] + H2O (R04428, EC 4.2.1.59). Catalysed by 3-hydroxyacyl-[acyl-carrier protein] dehydratase / trans-2-decenoyl-[acyl-carrier protein] isomerase: fabA (GUC32_08625); 3-hydroxyacyl-[acyl-carrier-protein] dehydratase: fabZ (GUC32_11745), fabZ (GUC32_19390).
4. But-2-enoyl-[acyl-carrier protein] <=> Butyryl-[acp]. Butyryl-[acp] + NAD+ <=> But-2-enoyl-[acyl-carrier protein] + NADH + H+ (R04429, EC 1.3.1.9). Catalysed by enoyl-[acyl-carrier protein] reductase / trans-2-enoyl-CoA reductase (NAD+): fabV (GUC32_09565).
5. Butyryl-[acp] + Malonyl-[acyl-carrier protein] <=> 3-Oxohexanoyl-[acp]. Reaction R04952.
6. 3-Oxohexanoyl-[acp] <=> (3R)-3-Hydroxyhexanoyl-[acyl-carrier protein]. (3R)-3-Hydroxyhexanoyl-[acyl-carrier protein] + NADP+ <=> 3-Oxohexanoyl-[acp] + NADPH + H+ (R04953, EC 1.1.1.100). Catalysed by 3-oxoacyl-[acyl-carrier protein] reductase: GUC32_02745.
7. (3R)-3-Hydroxyhexanoyl-[acyl-carrier protein] <=> trans-Hex-2-enoyl-[acp]. (3R)-3-Hydroxyhexanoyl-[acyl-carrier protein] <=> trans-Hex-2-enoyl-[acp] + H2O (R04954, EC 4.2.1.59). Catalysed by 3-hydroxyacyl-[acyl-carrier protein] dehydratase / trans-2-decenoyl-[acyl-carrier protein] isomerase: fabA; 3-hydroxyacyl-[acyl-carrier-protein] dehydratase: fabZ.
8. trans-Hex-2-enoyl-[acp] <=> Hexanoyl-[acp]. Hexanoyl-[acp] + NAD+ <=> trans-Hex-2-enoyl-[acp] + NADH + H+ (R04955, EC 1.3.1.9). Catalysed by enoyl-[acyl-carrier protein] reductase / trans-2-enoyl-CoA reductase (NAD+): fabV.
9. Hexanoyl-[acp] + Malonyl-[acyl-carrier protein] <=> 3-Oxooctanoyl-[acp]. Reaction R04957.
10. 3-Oxooctanoyl-[acp] <=> (3R)-3-Hydroxyoctanoyl-[acyl-carrier protein]. (3R)-3-Hydroxyoctanoyl-[acyl-carrier protein] + NADP+ <=> 3-Oxooctanoyl-[acp] + NADPH + H+ (R04536, EC 1.1.1.100). Catalysed by 3-oxoacyl-[acyl-carrier protein] reductase: GUC32_02745.
11. (3R)-3-Hydroxyoctanoyl-[acyl-carrier protein] <=> trans-Oct-2-enoyl-[acp]. (3R)-3-Hydroxyoctanoyl-[acyl-carrier protein] <=> trans-Oct-2-enoyl-[acp] + H2O (R04537, EC 4.2.1.59). Catalysed by 3-hydroxyacyl-[acyl-carrier protein] dehydratase / trans-2-decenoyl-[acyl-carrier protein] isomerase: fabA; 3-hydroxyacyl-[acyl-carrier-protein] dehydratase: fabZ.
12. trans-Oct-2-enoyl-[acp] <=> Octanoyl-[acp]. Octanoyl-[acp] + NAD+ <=> trans-Oct-2-enoyl-[acp] + NADH + H+ (R04958, EC 1.3.1.9). Catalysed by enoyl-[acyl-carrier protein] reductase / trans-2-enoyl-CoA reductase (NAD+): fabV.
13. Octanoyl-[acp] + Malonyl-[acyl-carrier protein] <=> 3-Oxodecanoyl-[acp]. Reaction R04960.
14. 3-Oxodecanoyl-[acp] <=> (3R)-3-Hydroxydecanoyl-[acyl-carrier protein]. (3R)-3-Hydroxydecanoyl-[acyl-carrier protein] + NADP+ <=> 3-Oxodecanoyl-[acp] + NADPH (R04534, EC 1.1.1.100). Catalysed by 3-oxoacyl-[acyl-carrier protein] reductase: GUC32_02745.
15. (3R)-3-Hydroxydecanoyl-[acyl-carrier protein] <=> trans-Dec-2-enoyl-[acp]. (3R)-3-Hydroxydecanoyl-[acyl-carrier protein] <=> trans-Dec-2-enoyl-[acp] + H2O (R04535, EC 4.2.1.59). Catalysed by 3-hydroxyacyl-[acyl-carrier protein] dehydratase / trans-2-decenoyl-[acyl-carrier protein] isomerase: fabA; 3-hydroxyacyl-[acyl-carrier-protein] dehydratase: fabZ.
16. trans-Dec-2-enoyl-[acp] <=> Decanoyl-[acp]. Decanoyl-[acp] + NAD+ <=> trans-Dec-2-enoyl-[acp] + NADH + H+ (R04961, EC 1.3.1.9). Catalysed by enoyl-[acyl-carrier protein] reductase / trans-2-enoyl-CoA reductase (NAD+): fabV.
17. Decanoyl-[acp] + Malonyl-[acyl-carrier protein] <=> 3-Oxododecanoyl-[acp]. Reaction R04963.
18. 3-Oxododecanoyl-[acp] <=> (3R)-3-Hydroxydodecanoyl-[acyl-carrier protein]. (3R)-3-Hydroxydodecanoyl-[acyl-carrier protein] + NADP+ <=> 3-Oxododecanoyl-[acp] + NADPH + H+ (R04964, EC 1.1.1.100). Catalysed by 3-oxoacyl-[acyl-carrier protein] reductase: GUC32_02745.
19. (3R)-3-Hydroxydodecanoyl-[acyl-carrier protein] <=> trans-Dodec-2-enoyl-[acp]. (3R)-3-Hydroxydodecanoyl-[acyl-carrier protein] <=> trans-Dodec-2-enoyl-[acp] + H2O (R04965, EC 4.2.1.59). Catalysed by 3-hydroxyacyl-[acyl-carrier protein] dehydratase / trans-2-decenoyl-[acyl-carrier protein] isomerase: fabA; 3-hydroxyacyl-[acyl-carrier-protein] dehydratase: fabZ.
20. trans-Dodec-2-enoyl-[acp] <=> Dodecanoyl-[acyl-carrier protein]. Dodecanoyl-[acyl-carrier protein] + NAD+ <=> trans-Dodec-2-enoyl-[acp] + NADH + H+ (R04724, EC 1.3.1.9). Catalysed by enoyl-[acyl-carrier protein] reductase / trans-2-enoyl-CoA reductase (NAD+): fabV.
21. Dodecanoyl-[acyl-carrier protein] + Malonyl-[acyl-carrier protein] <=> 3-Oxotetradecanoyl-[acp]. Reaction R04726.
22. 3-Oxotetradecanoyl-[acp] <=> (3R)-3-Hydroxytetradecanoyl-[acyl-carrier protein]. (3R)-3-Hydroxytetradecanoyl-[acyl-carrier protein] + NADP+ <=> 3-Oxotetradecanoyl-[acp] + NADPH + H+ (R04566, EC 1.1.1.100). Catalysed by 3-oxoacyl-[acyl-carrier protein] reductase: GUC32_02745.
23. (3R)-3-Hydroxytetradecanoyl-[acyl-carrier protein] <=> trans-Tetradec-2-enoyl-[acp]. (3R)-3-Hydroxytetradecanoyl-[acyl-carrier protein] <=> trans-Tetradec-2-enoyl-[acp] + H2O (R04568, EC 4.2.1.59). Catalysed by 3-hydroxyacyl-[acyl-carrier protein] dehydratase / trans-2-decenoyl-[acyl-carrier protein] isomerase: fabA; 3-hydroxyacyl-[acyl-carrier-protein] dehydratase: fabZ.
24. trans-Tetradec-2-enoyl-[acp] <=> Tetradecanoyl-[acp]. Tetradecanoyl-[acp] + NAD+ <=> trans-Tetradec-2-enoyl-[acp] + NADH + H+ (R04966, EC 1.3.1.9). Catalysed by enoyl-[acyl-carrier protein] reductase / trans-2-enoyl-CoA reductase (NAD+): fabV.
25. Tetradecanoyl-[acp] + Malonyl-[acyl-carrier protein] <=> 3-Oxohexadecanoyl-[acp]. Reaction R04968.
26. 3-Oxohexadecanoyl-[acp] <=> (3R)-3-Hydroxypalmitoyl-[acyl-carrier protein]. (3R)-3-Hydroxypalmitoyl-[acyl-carrier protein] + NADP+ <=> 3-Oxohexadecanoyl-[acp] + NADPH + H+ (R04543, EC 1.1.1.100). Catalysed by 3-oxoacyl-[acyl-carrier protein] reductase: GUC32_02745.
27. (3R)-3-Hydroxypalmitoyl-[acyl-carrier protein] <=> trans-Hexadec-2-enoyl-[acp]. (3R)-3-Hydroxypalmitoyl-[acyl-carrier protein] <=> trans-Hexadec-2-enoyl-[acp] + H2O (R04544, EC 4.2.1.59). Catalysed by 3-hydroxyacyl-[acyl-carrier protein] dehydratase / trans-2-decenoyl-[acyl-carrier protein] isomerase: fabA; 3-hydroxyacyl-[acyl-carrier-protein] dehydratase: fabZ.
28. trans-Hexadec-2-enoyl-[acp] <=> Hexadecanoyl-[acp]. Hexadecanoyl-[acp] + NAD+ <=> trans-Hexadec-2-enoyl-[acp] + NADH + H+ (R04969, EC 1.3.1.9). Catalysed by enoyl-[acyl-carrier protein] reductase / trans-2-enoyl-CoA reductase (NAD+): fabV.

## beta-Oxidation (module M00087, complete in this genome)
1. Palmitoyl-CoA <=> trans-Hexadec-2-enoyl-CoA. Reaction R01279.
2. trans-Hexadec-2-enoyl-CoA <=> (S)-3-Hydroxyhexadecanoyl-CoA. (S)-3-Hydroxyhexadecanoyl-CoA <=> trans-Hexadec-2-enoyl-CoA + H2O (R04738, EC 4.2.1.17). Catalysed by enoyl-CoA hydratase: GUC32_15215; 3-hydroxyacyl-CoA dehydrogenase / enoyl-CoA hydratase / 3-hydroxybutyryl-CoA epimerase: fadJ (GUC32_17355); 3-hydroxyacyl-CoA dehydrogenase / enoyl-CoA hydratase / 3-hydroxybutyryl-CoA epimerase / enoyl-CoA isomerase: fadB (GUC32_01170).
3. (S)-3-Hydroxyhexadecanoyl-CoA <=> 3-Oxopalmitoyl-CoA. (S)-3-Hydroxyhexadecanoyl-CoA + NAD+ <=> 3-Oxopalmitoyl-CoA + NADH + H+ (R04737, EC 1.1.1.35). Catalysed by 3-hydroxyacyl-CoA dehydrogenase / enoyl-CoA hydratase / 3-hydroxybutyryl-CoA epimerase: fadJ; 3-hydroxyacyl-CoA dehydrogenase / enoyl-CoA hydratase / 3-hydroxybutyryl-CoA epimerase / enoyl-CoA isomerase: fadB.
4. 3-Oxopalmitoyl-CoA <=> Tetradecanoyl-CoA + Acetyl-CoA. Tetradecanoyl-CoA + Acetyl-CoA <=> CoA + 3-Oxopalmitoyl-CoA (R03991, EC 2.3.1.16). Catalysed by acetyl-CoA acyltransferase: fadA (GUC32_01165), fadI (GUC32_17360).
5. Tetradecanoyl-CoA <=> trans-Tetradec-2-enoyl-CoA. Reaction R03990.
6. trans-Tetradec-2-enoyl-CoA <=> (S)-3-Hydroxytetradecanoyl-CoA. (S)-3-Hydroxytetradecanoyl-CoA <=> trans-Tetradec-2-enoyl-CoA + H2O (R04740, EC 4.2.1.17). Catalysed by enoyl-CoA hydratase: GUC32_15215; 3-hydroxyacyl-CoA dehydrogenase / enoyl-CoA hydratase / 3-hydroxybutyryl-CoA epimerase: fadJ; 3-hydroxyacyl-CoA dehydrogenase / enoyl-CoA hydratase / 3-hydroxybutyryl-CoA epimerase / enoyl-CoA isomerase: fadB.
7. (S)-3-Hydroxytetradecanoyl-CoA <=> 3-Oxotetradecanoyl-CoA. (S)-3-Hydroxytetradecanoyl-CoA + NAD+ <=> 3-Oxotetradecanoyl-CoA + NADH (R04739, EC 1.1.1.35). Catalysed by 3-hydroxyacyl-CoA dehydrogenase / enoyl-CoA hydratase / 3-hydroxybutyryl-CoA epimerase: fadJ; 3-hydroxyacyl-CoA dehydrogenase / enoyl-CoA hydratase / 3-hydroxybutyryl-CoA epimerase / enoyl-CoA isomerase: fadB.
8. 3-Oxotetradecanoyl-CoA <=> Lauroyl-CoA + Acetyl-CoA. Lauroyl-CoA + Acetyl-CoA <=> CoA + 3-Oxotetradecanoyl-CoA (R03858, EC 2.3.1.16). Catalysed by acetyl-CoA acyltransferase: fadA, fadI.
9. Lauroyl-CoA <=> 2-trans-Dodecenoyl-CoA. Reaction R03857.
10. 2-trans-Dodecenoyl-CoA <=> (S)-3-Hydroxydodecanoyl-CoA. (S)-3-Hydroxydodecanoyl-CoA <=> 2-trans-Dodecenoyl-CoA + H2O (R04170, EC 4.2.1.17). Catalysed by enoyl-CoA hydratase: GUC32_15215; 3-hydroxyacyl-CoA dehydrogenase / enoyl-CoA hydratase / 3-hydroxybutyryl-CoA epimerase: fadJ; 3-hydroxyacyl-CoA dehydrogenase / enoyl-CoA hydratase / 3-hydroxybutyryl-CoA epimerase / enoyl-CoA isomerase: fadB.
11. (S)-3-Hydroxydodecanoyl-CoA <=> 3-Oxododecanoyl-CoA. (S)-3-Hydroxydodecanoyl-CoA + NAD+ <=> 3-Oxododecanoyl-CoA + NADH + H+ (R04741, EC 1.1.1.35). Catalysed by 3-hydroxyacyl-CoA dehydrogenase / enoyl-CoA hydratase / 3-hydroxybutyryl-CoA epimerase: fadJ; 3-hydroxyacyl-CoA dehydrogenase / enoyl-CoA hydratase / 3-hydroxybutyryl-CoA epimerase / enoyl-CoA isomerase: fadB.
12. 3-Oxododecanoyl-CoA <=> Decanoyl-CoA + Acetyl-CoA. Decanoyl-CoA + Acetyl-CoA <=> CoA + 3-Oxododecanoyl-CoA (R04742, EC 2.3.1.16). Catalysed by acetyl-CoA acyltransferase: fadA, fadI.
13. Decanoyl-CoA <=> trans-Dec-2-enoyl-CoA. Reaction R04754.
14. trans-Dec-2-enoyl-CoA <=> (S)-Hydroxydecanoyl-CoA. (S)-Hydroxydecanoyl-CoA <=> trans-Dec-2-enoyl-CoA + H2O (R04744, EC 4.2.1.17). Catalysed by enoyl-CoA hydratase: GUC32_15215; 3-hydroxyacyl-CoA dehydrogenase / enoyl-CoA hydratase / 3-hydroxybutyryl-CoA epimerase: fadJ; 3-hydroxyacyl-CoA dehydrogenase / enoyl-CoA hydratase / 3-hydroxybutyryl-CoA epimerase / enoyl-CoA isomerase: fadB.
15. (S)-Hydroxydecanoyl-CoA <=> 3-Oxodecanoyl-CoA. Reaction R04743.
16. 3-Oxodecanoyl-CoA <=> Octanoyl-CoA + Acetyl-CoA. Octanoyl-CoA + Acetyl-CoA <=> CoA + 3-Oxodecanoyl-CoA (R03778, EC 2.3.1.16). Catalysed by acetyl-CoA acyltransferase: fadA, fadI.
17. Octanoyl-CoA <=> trans-Oct-2-enoyl-CoA. Reaction R03777.
18. trans-Oct-2-enoyl-CoA <=> (S)-3-Hydroxyoctanoyl-CoA. (S)-3-Hydroxyoctanoyl-CoA <=> trans-Oct-2-enoyl-CoA + H2O (R04746, EC 4.2.1.17). Catalysed by enoyl-CoA hydratase: GUC32_15215; 3-hydroxyacyl-CoA dehydrogenase / enoyl-CoA hydratase / 3-hydroxybutyryl-CoA epimerase: fadJ; 3-hydroxyacyl-CoA dehydrogenase / enoyl-CoA hydratase / 3-hydroxybutyryl-CoA epimerase / enoyl-CoA isomerase: fadB.
19. (S)-3-Hydroxyoctanoyl-CoA <=> 3-Oxooctanoyl-CoA. (S)-3-Hydroxyoctanoyl-CoA + NAD+ <=> 3-Oxooctanoyl-CoA + NADH + H+ (R04745, EC 1.1.1.35). Catalysed by 3-hydroxyacyl-CoA dehydrogenase / enoyl-CoA hydratase / 3-hydroxybutyryl-CoA epimerase: fadJ; 3-hydroxyacyl-CoA dehydrogenase / enoyl-CoA hydratase / 3-hydroxybutyryl-CoA epimerase / enoyl-CoA isomerase: fadB.
20. 3-Oxooctanoyl-CoA <=> Hexanoyl-CoA + Acetyl-CoA. Hexanoyl-CoA + Acetyl-CoA <=> CoA + 3-Oxooctanoyl-CoA (R04747, EC 2.3.1.16). Catalysed by acetyl-CoA acyltransferase: fadA, fadI.
21. Hexanoyl-CoA <=> trans-Hex-2-enoyl-CoA. Reaction R04751.
22. trans-Hex-2-enoyl-CoA <=> (S)-Hydroxyhexanoyl-CoA. (S)-Hydroxyhexanoyl-CoA <=> trans-Hex-2-enoyl-CoA + H2O (R04749, EC 4.2.1.17). Catalysed by enoyl-CoA hydratase: GUC32_15215; 3-hydroxyacyl-CoA dehydrogenase / enoyl-CoA hydratase / 3-hydroxybutyryl-CoA epimerase: fadJ; 3-hydroxyacyl-CoA dehydrogenase / enoyl-CoA hydratase / 3-hydroxybutyryl-CoA epimerase / enoyl-CoA isomerase: fadB.
23. (S)-Hydroxyhexanoyl-CoA <=> 3-Oxohexanoyl-CoA. (S)-Hydroxyhexanoyl-CoA + NAD+ <=> 3-Oxohexanoyl-CoA + NADH + H+ (R04748, EC 1.1.1.35). Catalysed by 3-hydroxyacyl-CoA dehydrogenase / enoyl-CoA hydratase / 3-hydroxybutyryl-CoA epimerase: fadJ; 3-hydroxyacyl-CoA dehydrogenase / enoyl-CoA hydratase / 3-hydroxybutyryl-CoA epimerase / enoyl-CoA isomerase: fadB.
24. 3-Oxohexanoyl-CoA <=> Butanoyl-CoA + Acetyl-CoA. Acetyl-CoA + Butanoyl-CoA <=> CoA + 3-Oxohexanoyl-CoA (R01177, EC 2.3.1.16). Catalysed by acetyl-CoA acyltransferase: fadA, fadI.
25. Butanoyl-CoA <=> Crotonoyl-CoA. Reaction R01175.
26. Crotonoyl-CoA <=> (S)-3-Hydroxybutanoyl-CoA. (S)-3-Hydroxybutanoyl-CoA <=> Crotonoyl-CoA + H2O (R03026, EC 4.2.1.17). Catalysed by enoyl-CoA hydratase: GUC32_15215; 3-hydroxyacyl-CoA dehydrogenase / enoyl-CoA hydratase / 3-hydroxybutyryl-CoA epimerase: fadJ; 3-hydroxyacyl-CoA dehydrogenase / enoyl-CoA hydratase / 3-hydroxybutyryl-CoA epimerase / enoyl-CoA isomerase: fadB.
27. (S)-3-Hydroxybutanoyl-CoA <=> Acetoacetyl-CoA. (S)-3-Hydroxybutanoyl-CoA + NAD+ <=> Acetoacetyl-CoA + NADH + H+ (R01975, EC 1.1.1.35). Catalysed by 3-hydroxyacyl-CoA dehydrogenase / enoyl-CoA hydratase / 3-hydroxybutyryl-CoA epimerase: fadJ; 3-hydroxyacyl-CoA dehydrogenase / enoyl-CoA hydratase / 3-hydroxybutyryl-CoA epimerase / enoyl-CoA isomerase: fadB.
28. Acetoacetyl-CoA <=> Acetyl-CoA. 2 Acetyl-CoA <=> CoA + Acetoacetyl-CoA (R00238, EC 2.3.1.16). Catalysed by acetyl-CoA acyltransferase: fadA, fadI.

## Tetrahydrofolate biosynthesis, GTP => THF (module M00126, complete in this genome)
1. GTP <=> Formamidopyrimidine nucleoside triphosphate. GTP + H2O <=> Formamidopyrimidine nucleoside triphosphate (R00428, EC 3.5.4.16). Catalysed by GTP cyclohydrolase IA: folE (GUC32_07360).
2. Formamidopyrimidine nucleoside triphosphate <=> 2,5-Diaminopyrimidine nucleoside triphosphate. Formamidopyrimidine nucleoside triphosphate + H2O <=> 2,5-Diaminopyrimidine nucleoside triphosphate + Formate (R05046, EC 3.5.4.16). Catalysed by GTP cyclohydrolase IA: folE.
3. 2,5-Diaminopyrimidine nucleoside triphosphate <=> 2,5-Diamino-6-(5'-triphosphoryl-3',4'-trihydroxy-2'-oxopentyl)-amino-4-oxopyrimidine (R05048, EC 3.5.4.16). Catalysed by GTP cyclohydrolase IA: folE.
4. 2,5-Diamino-6-(5'-triphosphoryl-3',4'-trihydroxy-2'-oxopentyl)-amino-4-oxopyrimidine <=> 7,8-Dihydroneopterin 3'-triphosphate. 7,8-Dihydroneopterin 3'-triphosphate + H2O <=> 2,5-Diamino-6-(5'-triphosphoryl-3',4'-trihydroxy-2'-oxopentyl)-amino-4-oxopyrimidine (R04639, EC 3.5.4.16). Catalysed by GTP cyclohydrolase IA: folE.
5. 7,8-Dihydroneopterin 3'-triphosphate <=> Dihydroneopterin phosphate. 7,8-Dihydroneopterin 3'-triphosphate + H2O <=> Dihydroneopterin phosphate + Diphosphate (R04638, EC 3.6.1.67). Catalysed by dihydroneopterin triphosphate diphosphatase: nudB (GUC32_13735).
6. Dihydroneopterin phosphate <=> 7,8-Dihydroneopterin. Reaction R04621.
7. 7,8-Dihydroneopterin <=> 6-(Hydroxymethyl)-7,8-dihydropterin. 7,8-Dihydroneopterin <=> Glycolaldehyde + 6-(Hydroxymethyl)-7,8-dihydropterin (R03504, EC 4.1.2.25). Catalysed by 7,8-dihydroneopterin aldolase/epimerase/oxygenase: folB (GUC32_21140).
8. 6-(Hydroxymethyl)-7,8-dihydropterin <=> 6-Hydroxymethyl-7,8-dihydropterin diphosphate. ATP + 6-(Hydroxymethyl)-7,8-dihydropterin <=> AMP + 6-Hydroxymethyl-7,8-dihydropterin diphosphate (R03503, EC 2.7.6.3). Catalysed by 2-amino-4-hydroxy-6-hydroxymethyldihydropteridine diphosphokinase: folK (GUC32_20520).
9. From the product of step 7: 6-(Hydroxymethyl)-7,8-dihydropterin <=> Dihydropteroate. 6-(Hydroxymethyl)-7,8-dihydropterin + 4-Aminobenzoate <=> Dihydropteroate + H2O (R03066, EC 2.5.1.15). Catalysed by dihydropteroate synthase: folP (GUC32_02050).
10. From the product of step 8: 6-Hydroxymethyl-7,8-dihydropterin diphosphate <=> Dihydropteroate. 6-Hydroxymethyl-7,8-dihydropterin diphosphate + 4-Aminobenzoate <=> Diphosphate + Dihydropteroate (R03067, EC 2.5.1.15). Catalysed by dihydropteroate synthase: folP.
11. Dihydropteroate <=> Dihydrofolate. ATP + Dihydropteroate + L-Glutamate <=> ADP + Orthophosphate + Dihydrofolate (R02237, EC 6.3.2.12, 6.3.2.17). Catalysed by dihydrofolate synthase / folylpolyglutamate synthase: folC (GUC32_17155).
12. Dihydrofolate <=> Tetrahydrofolate. Tetrahydrofolate + NAD+ <=> Dihydrofolate + NADH + H+ (R00936, EC 1.5.1.3). Catalysed by dihydrofolate reductase: folA (GUC32_03250); dihydromonapterin reductase / dihydrofolate reductase: folM (GUC32_12680). Alternatively: Tetrahydrofolate + NADP+ <=> Dihydrofolate + NADPH + H+ (R00939, EC 1.5.1.3). Catalysed by dihydrofolate reductase: folA; dihydromonapterin reductase / dihydrofolate reductase: folM.

## De novo purine biosynthesis, PRPP + glutamine => IMP (module M00048, complete in this genome)
1. 5-Phospho-alpha-D-ribose 1-diphosphate + L-Glutamine <=> 5-Phosphoribosylamine. 5-Phosphoribosylamine + Diphosphate + L-Glutamate <=> L-Glutamine + 5-Phospho-alpha-D-ribose 1-diphosphate + H2O (R01072, EC 2.4.2.14). Catalysed by amidophosphoribosyltransferase: purF (GUC32_17140).
2. 5-Phosphoribosylamine <=> 5'-Phosphoribosylglycinamide. ATP + 5-Phosphoribosylamine + Glycine <=> ADP + Orthophosphate + 5'-Phosphoribosylglycinamide (R04144, EC 6.3.4.13). Catalysed by phosphoribosylamine---glycine ligase: purD (GUC32_01395).
3. 5'-Phosphoribosylglycinamide <=> 5'-Phosphoribosyl-N-formylglycinamide. 10-Formyltetrahydrofolate + 5'-Phosphoribosylglycinamide <=> Tetrahydrofolate + 5'-Phosphoribosyl-N-formylglycinamide (R04325, EC 2.1.2.2). Catalysed by phosphoribosylglycinamide formyltransferase 1: purN (GUC32_18155).
4. 5'-Phosphoribosyl-N-formylglycinamide <=> 2-(Formamido)-N1-(5'-phosphoribosyl)acetamidine. ATP + 5'-Phosphoribosyl-N-formylglycinamide + L-Glutamine + H2O <=> ADP + Orthophosphate + 2-(Formamido)-N1-(5'-phosphoribosyl)acetamidine + L-Glutamate (R04463, EC 6.3.5.3). Catalysed by phosphoribosylformylglycinamidine synthase: purL (GUC32_18770).
5. 2-(Formamido)-N1-(5'-phosphoribosyl)acetamidine <=> Aminoimidazole ribotide. ATP + 2-(Formamido)-N1-(5'-phosphoribosyl)acetamidine <=> ADP + Orthophosphate + Aminoimidazole ribotide (R04208, EC 6.3.3.1). Catalysed by phosphoribosylformylglycinamidine cyclo-ligase: purM (GUC32_18150).
6. Aminoimidazole ribotide <=> 5-Carboxyamino-1-(5-phospho-D-ribosyl)imidazole. ATP + Aminoimidazole ribotide + HCO3- <=> ADP + Orthophosphate + 5-Carboxyamino-1-(5-phospho-D-ribosyl)imidazole (R07404, EC 6.3.4.18). Catalysed by 5-(carboxyamino)imidazole ribonucleotide synthase: purK (GUC32_05155).
7. 5-Carboxyamino-1-(5-phospho-D-ribosyl)imidazole <=> 1-(5-Phospho-D-ribosyl)-5-amino-4-imidazolecarboxylate (R07405, EC 5.4.99.18). Catalysed by 5-(carboxyamino)imidazole ribonucleotide mutase: purE (GUC32_05160).
8. 1-(5-Phospho-D-ribosyl)-5-amino-4-imidazolecarboxylate <=> 1-(5'-Phosphoribosyl)-5-amino-4-(N-succinocarboxamide)-imidazole. ATP + 1-(5-Phospho-D-ribosyl)-5-amino-4-imidazolecarboxylate + L-Aspartate <=> ADP + Orthophosphate + 1-(5'-Phosphoribosyl)-5-amino-4-(N-succinocarboxamide)-imidazole (R04591, EC 6.3.2.6). Catalysed by phosphoribosylaminoimidazole-succinocarboxamide synthase: purC (GUC32_18035).
9. 1-(5'-Phosphoribosyl)-5-amino-4-(N-succinocarboxamide)-imidazole <=> 1-(5'-Phosphoribosyl)-5-amino-4-imidazolecarboxamide. 1-(5'-Phosphoribosyl)-5-amino-4-(N-succinocarboxamide)-imidazole <=> Fumarate + 1-(5'-Phosphoribosyl)-5-amino-4-imidazolecarboxamide (R04559, EC 4.3.2.2). Catalysed by adenylosuccinate lyase: purB (GUC32_09965).
10. 1-(5'-Phosphoribosyl)-5-amino-4-imidazolecarboxamide <=> 1-(5'-Phosphoribosyl)-5-formamido-4-imidazolecarboxamide. 10-Formyltetrahydrofolate + 1-(5'-Phosphoribosyl)-5-amino-4-imidazolecarboxamide <=> Tetrahydrofolate + 1-(5'-Phosphoribosyl)-5-formamido-4-imidazolecarboxamide (R04560, EC 2.1.2.3). Catalysed by phosphoribosylaminoimidazolecarboxamide formyltransferase / IMP cyclohydrolase: purH (GUC32_01400).
11. 1-(5'-Phosphoribosyl)-5-formamido-4-imidazolecarboxamide <=> IMP. IMP + H2O <=> 1-(5'-Phosphoribosyl)-5-formamido-4-imidazolecarboxamide (R01127, EC 3.5.4.10). Catalysed by phosphoribosylaminoimidazolecarboxamide formyltransferase / IMP cyclohydrolase: purH.

## Lysine biosynthesis, succinyl-DAP pathway, aspartate => lysine (module M00016, complete in this genome)
1. L-Aspartate <=> 4-Phospho-L-aspartate. ATP + L-Aspartate <=> ADP + 4-Phospho-L-aspartate (R00480, EC 2.7.2.4). Catalysed by aspartate kinase: lysC (GUC32_22180); bifunctional aspartokinase / homoserine dehydrogenase 1: thrA (GUC32_03090).
2. 4-Phospho-L-aspartate <=> L-Aspartate 4-semialdehyde. L-Aspartate 4-semialdehyde + Orthophosphate + NADP+ <=> 4-Phospho-L-aspartate + NADPH + H+ (R02291, EC 1.2.1.11). Catalysed by aspartate-semialdehyde dehydrogenase: asd (GUC32_22995).
3. L-Aspartate 4-semialdehyde <=> (2S,4S)-4-Hydroxy-2,3,4,5-tetrahydrodipicolinate. L-Aspartate 4-semialdehyde + Pyruvate <=> (2S,4S)-4-Hydroxy-2,3,4,5-tetrahydrodipicolinate + H2O (R10147, EC 4.3.3.7). Catalysed by 4-hydroxy-tetrahydrodipicolinate synthase: dapA (GUC32_10950), dapA (GUC32_18045).
4. (2S,4S)-4-Hydroxy-2,3,4,5-tetrahydrodipicolinate <=> 2,3,4,5-Tetrahydrodipicolinate. 2,3,4,5-Tetrahydrodipicolinate + NAD+ + H2O <=> (2S,4S)-4-Hydroxy-2,3,4,5-tetrahydrodipicolinate + NADH + H+ (R04198, EC 1.17.1.8). Catalysed by 4-hydroxy-tetrahydrodipicolinate reductase: dapB (GUC32_03210). Alternatively: 2,3,4,5-Tetrahydrodipicolinate + NADP+ + H2O <=> (2S,4S)-4-Hydroxy-2,3,4,5-tetrahydrodipicolinate + NADPH + H+ (R04199, EC 1.17.1.8). Catalysed by 4-hydroxy-tetrahydrodipicolinate reductase: dapB.
5. 2,3,4,5-Tetrahydrodipicolinate <=> N-Succinyl-2-L-amino-6-oxoheptanedioate. Succinyl-CoA + 2,3,4,5-Tetrahydrodipicolinate + H2O <=> CoA + N-Succinyl-2-L-amino-6-oxoheptanedioate (R04365, EC 2.3.1.117). Catalysed by 2,3,4,5-tetrahydropyridine-2,6-dicarboxylate N-succinyltransferase: dapD (GUC32_19460).
6. N-Succinyl-2-L-amino-6-oxoheptanedioate <=> N-Succinyl-LL-2,6-diaminoheptanedioate. N-Succinyl-LL-2,6-diaminoheptanedioate + 2-Oxoglutarate <=> N-Succinyl-2-L-amino-6-oxoheptanedioate + L-Glutamate (R04475, EC 2.6.1.17). Catalysed by acetylornithine/N-succinyldiaminopimelate aminotransferase: astC (GUC32_22685).
7. N-Succinyl-LL-2,6-diaminoheptanedioate <=> LL-2,6-Diaminoheptanedioate. N-Succinyl-LL-2,6-diaminoheptanedioate + H2O <=> Succinate + LL-2,6-Diaminoheptanedioate (R02734, EC 3.5.1.18). Catalysed by succinyl-diaminopimelate desuccinylase: dapE (GUC32_18005).
8. LL-2,6-Diaminoheptanedioate <=> meso-2,6-Diaminoheptanedioate (R02735, EC 5.1.1.7). Catalysed by diaminopimelate epimerase: dapF (GUC32_00810), dapF (GUC32_06480).
9. meso-2,6-Diaminoheptanedioate <=> L-Lysine. meso-2,6-Diaminoheptanedioate <=> L-Lysine + CO2 (R00451, EC 4.1.1.20). Catalysed by diaminopimelate decarboxylase: lysA (GUC32_19720).

## Heme biosynthesis, plants and bacteria, glutamate => heme (module M00121, complete in this genome)
1. L-Glutamate <=> L-Glutamyl-tRNA(Glu). tRNA(Glu) + L-Glutamate + ATP <=> L-Glutamyl-tRNA(Glu) + Diphosphate + AMP (R05578, EC 6.1.1.17). Catalysed by glutamyl-tRNA synthetase: gltX (GUC32_17615).
2. L-Glutamyl-tRNA(Glu) <=> (S)-4-Amino-5-oxopentanoate. L-Glutamyl-tRNA(Glu) + NADPH + H+ <=> (S)-4-Amino-5-oxopentanoate + tRNA(Glu) + NADP+ (R04109, EC 1.2.1.70). Catalysed by glutamyl-tRNA reductase: hemA (GUC32_09795).
3. (S)-4-Amino-5-oxopentanoate <=> 5-Aminolevulinate. 5-Aminolevulinate <=> (S)-4-Amino-5-oxopentanoate (R02272, EC 5.4.3.8). Catalysed by glutamate-1-semialdehyde 2,1-aminomutase: hemL (GUC32_03570).
4. 5-Aminolevulinate <=> Porphobilinogen. 2 5-Aminolevulinate <=> Porphobilinogen + 2 H2O (R00036, EC 4.2.1.24). Catalysed by porphobilinogen synthase: hemB (GUC32_01140).
5. Porphobilinogen <=> Hydroxymethylbilane. 4 Porphobilinogen + H2O <=> Hydroxymethylbilane + 4 Ammonia (R00084, EC 2.5.1.61). Catalysed by hydroxymethylbilane synthase: hemC (GUC32_00790).
6. Hydroxymethylbilane <=> Uroporphyrinogen III. Hydroxymethylbilane <=> Uroporphyrinogen III + H2O (R03165, EC 4.2.1.75). Catalysed by uroporphyrinogen-III synthase: hemD (GUC32_00785).
7. Uroporphyrinogen III <=> Coproporphyrinogen III. Uroporphyrinogen III <=> Coproporphyrinogen III + 4 CO2 (R03197, EC 4.1.1.37). Catalysed by uroporphyrinogen decarboxylase: hemE (GUC32_01370).
8. Coproporphyrinogen III <=> Protoporphyrinogen IX. Coproporphyrinogen III + Oxygen <=> Protoporphyrinogen IX + 2 CO2 + 2 H2O (R03220, EC 1.3.3.3). Catalysed by coproporphyrinogen III oxidase: hemF (GUC32_17820). Alternatively: Coproporphyrinogen III + 2 S-Adenosyl-L-methionine <=> Protoporphyrinogen IX + 2 CO2 + 2 L-Methionine + 2 5'-Deoxyadenosine (R06895, EC 1.3.98.3). Catalysed by oxygen-independent coproporphyrinogen III oxidase: hemN (GUC32_24030).
9. Protoporphyrinogen IX <=> Protoporphyrin. Protoporphyrinogen IX + 3 Quinone <=> Protoporphyrin + 3 Hydroquinone (R09489, EC 1.3.5.3). Catalysed by menaquinone-dependent protoporphyrinogen oxidase: hemG (GUC32_01195).
10. Protoporphyrin <=> Heme. Reaction R00310.

## Valine/isoleucine biosynthesis, pyruvate => valine / 2-oxobutanoate => isoleucine (module M00019, complete in this genome)
1. Pyruvate <=> (S)-2-Acetolactate. (S)-2-Acetolactate + CO2 <=> 2 Pyruvate (R00226, EC 2.2.1.6). Catalysed by acetolactate synthase I/II/III large subunit: GUC32_20360; acetolactate synthase I/III small subunit: ilvN (GUC32_03315), ilvN (GUC32_03405); acetolactate synthase II small subunit: ilvM (GUC32_23440).
2. (S)-2-Acetolactate <=> 3-Hydroxy-3-methyl-2-oxobutanoic acid (R05071, EC 1.1.1.86). Catalysed by ketol-acid reductoisomerase: ilvC (GUC32_23400).
3. 3-Hydroxy-3-methyl-2-oxobutanoic acid => (R)-2,3-Dihydroxy-3-methylbutanoate. (R)-2,3-Dihydroxy-3-methylbutanoate + NADP+ <=> 3-Hydroxy-3-methyl-2-oxobutanoic acid + NADPH + H+ (R04440, EC 1.1.1.86). Catalysed by ketol-acid reductoisomerase: ilvC.
  Alternative to steps 2-3: (S)-2-Acetolactate => (R)-2,3-Dihydroxy-3-methylbutanoate. (R)-2,3-Dihydroxy-3-methylbutanoate + NADP+ <=> (S)-2-Acetolactate + NADPH + H+ (R04439, EC 1.1.1.86). Catalysed by ketol-acid reductoisomerase: ilvC.
4. (R)-2,3-Dihydroxy-3-methylbutanoate <=> 3-Methyl-2-oxobutanoic acid. (R)-2,3-Dihydroxy-3-methylbutanoate <=> 3-Methyl-2-oxobutanoic acid + H2O (R04441, EC 4.2.1.9). Catalysed by dihydroxy-acid dehydratase: ilvD (GUC32_23430).
5. 3-Methyl-2-oxobutanoic acid <=> L-Valine. Reaction R01214.
6. New starting compound: 2-Oxobutanoate <=> (S)-2-Aceto-2-hydroxybutanoate. Pyruvate + 2-Oxobutanoate <=> (S)-2-Aceto-2-hydroxybutanoate + CO2 (R08648, EC 2.2.1.6). Catalysed by acetolactate synthase I/II/III large subunit: GUC32_20360; acetolactate synthase I/III small subunit: ilvN; acetolactate synthase II small subunit: ilvM.
7. (S)-2-Aceto-2-hydroxybutanoate <=> (R)-3-Hydroxy-3-methyl-2-oxopentanoate (R05069, EC 1.1.1.86). Catalysed by ketol-acid reductoisomerase: ilvC.
8. (R)-3-Hydroxy-3-methyl-2-oxopentanoate => (R)-2,3-Dihydroxy-3-methylpentanoate. (R)-2,3-Dihydroxy-3-methylpentanoate + NADP+ <=> (R)-3-Hydroxy-3-methyl-2-oxopentanoate + NADPH + H+ (R05068, EC 1.1.1.86). Catalysed by ketol-acid reductoisomerase: ilvC.
9. (R)-2,3-Dihydroxy-3-methylpentanoate <=> (S)-3-Methyl-2-oxopentanoic acid. (R)-2,3-Dihydroxy-3-methylpentanoate <=> (S)-3-Methyl-2-oxopentanoic acid + H2O (R05070, EC 4.2.1.9). Catalysed by dihydroxy-acid dehydratase: ilvD.
10. (S)-3-Methyl-2-oxopentanoic acid <=> L-Isoleucine. Reaction R02199.

## Methionine biosynthesis, aspartate => homoserine => methionine (module M00017, complete in this genome)
1. L-Aspartate <=> 4-Phospho-L-aspartate. Reaction R00480 (lysC, thrA), as in step 1 of module M00016.
2. 4-Phospho-L-aspartate <=> L-Aspartate 4-semialdehyde. Reaction R02291 (asd), as in step 2 of module M00016.
3. L-Aspartate 4-semialdehyde <=> L-Homoserine. L-Homoserine + NAD+ <=> L-Aspartate 4-semialdehyde + NADH + H+ (R01773, EC 1.1.1.3). Catalysed by bifunctional aspartokinase / homoserine dehydrogenase 1: thrA. Alternatively: L-Homoserine + NADP+ <=> L-Aspartate 4-semialdehyde + NADPH + H+ (R01775, EC 1.1.1.3). Catalysed by bifunctional aspartokinase / homoserine dehydrogenase 1: thrA.
4. L-Homoserine <=> O-Succinyl-L-homoserine. Succinyl-CoA + L-Homoserine <=> CoA + O-Succinyl-L-homoserine (R01777, EC 2.3.1.46). Catalysed by homoserine O-succinyltransferase/O-acetyltransferase: metA (GUC32_22280).
5. O-Succinyl-L-homoserine <=> L-Cystathionine. O-Succinyl-L-homoserine + L-Cysteine <=> L-Cystathionine + Succinate (R03260, EC 2.5.1.48). Catalysed by cystathionine gamma-synthase: metB (GUC32_23605).
6. From the product of step 3: L-Homoserine <=> O-Phospho-L-homoserine. ATP + L-Homoserine <=> ADP + O-Phospho-L-homoserine (R01771, EC 2.7.1.39). Catalysed by homoserine kinase: thrB (GUC32_03095).
7. O-Phospho-L-homoserine <=> L-Cystathionine. Reaction R13363.
8. L-Cystathionine <=> L-Homocysteine. L-Cystathionine + H2O <=> L-Homocysteine + Ammonia + Pyruvate (R01286, EC 4.4.1.13). Catalysed by cysteine-S-conjugate beta-lyase: metC (GUC32_20920); cysteine-S-conjugate beta-lyase: GUC32_22585.
9. L-Homocysteine <=> L-Methionine. 5-Methyltetrahydrofolate + L-Homocysteine <=> Tetrahydrofolate + L-Methionine (R00946, EC 2.1.1.13). Catalysed by 5-methyltetrahydrofolate--homocysteine methyltransferase: metH (GUC32_22235).

## Histidine biosynthesis, PRPP => histidine (module M00026, complete in this genome)
1. 5-Phospho-alpha-D-ribose 1-diphosphate <=> 1-(5-Phospho-D-ribosyl)-ATP. 1-(5-Phospho-D-ribosyl)-ATP + Diphosphate <=> ATP + 5-Phospho-alpha-D-ribose 1-diphosphate (R01071, EC 2.4.2.17). Catalysed by ATP phosphoribosyltransferase: hisG (GUC32_07655).
2. 1-(5-Phospho-D-ribosyl)-ATP <=> Phosphoribosyl-AMP. Reaction R04035.
3. Phosphoribosyl-AMP <=> 5-(5-Phospho-D-ribosylaminoformimino)-1-(5-phosphoribosyl)-imidazole-4-carboxamide. Reaction R04037.
4. 5-(5-Phospho-D-ribosylaminoformimino)-1-(5-phosphoribosyl)-imidazole-4-carboxamide <=> N-(5'-Phospho-D-1'-ribulosylformimino)-5-amino-1-(5''-phospho-D-ribosyl)-4-imidazolecarboxamide (R04640, EC 5.3.1.16). Catalysed by phosphoribosylformimino-5-aminoimidazole carboxamide ribotide isomerase: hisA (GUC32_07630).
5. N-(5'-Phospho-D-1'-ribulosylformimino)-5-amino-1-(5''-phospho-D-ribosyl)-4-imidazolecarboxamide <=> D-erythro-1-(Imidazol-4-yl)glycerol 3-phosphate. N-(5'-Phospho-D-1'-ribulosylformimino)-5-amino-1-(5''-phospho-D-ribosyl)-4-imidazolecarboxamide + L-Glutamine <=> D-erythro-1-(Imidazol-4-yl)glycerol 3-phosphate + 1-(5'-Phosphoribosyl)-5-amino-4-imidazolecarboxamide + L-Glutamate (R04558, EC 4.3.2.10). Catalysed by imidazole glycerol-phosphate synthase subunit HisF: hisF (GUC32_07625); imidazole glycerol-phosphate synthase subunit HisH: hisH (GUC32_07635).
6. D-erythro-1-(Imidazol-4-yl)glycerol 3-phosphate <=> 3-(Imidazol-4-yl)-2-oxopropyl phosphate. D-erythro-1-(Imidazol-4-yl)glycerol 3-phosphate <=> 3-(Imidazol-4-yl)-2-oxopropyl phosphate + H2O (R03457, EC 4.2.1.19). Catalysed by imidazoleglycerol-phosphate dehydratase / histidinol-phosphatase: hisB (GUC32_07640).
7. 3-(Imidazol-4-yl)-2-oxopropyl phosphate <=> L-Histidinol phosphate. L-Histidinol phosphate + 2-Oxoglutarate <=> 3-(Imidazol-4-yl)-2-oxopropyl phosphate + L-Glutamate (R03243, EC 2.6.1.9). Catalysed by histidinol-phosphate aminotransferase: hisC (GUC32_07645).
8. L-Histidinol phosphate <=> L-Histidinol. L-Histidinol phosphate + H2O <=> L-Histidinol + Orthophosphate (R03013, EC 3.1.3.15). Catalysed by imidazoleglycerol-phosphate dehydratase / histidinol-phosphatase: hisB.
9. L-Histidinol <=> L-Histidinal. L-Histidinol + NAD+ <=> L-Histidinal + NADH + H+ (R03012, EC 1.1.1.23). Catalysed by histidinol dehydrogenase: hisD (GUC32_07650).
